Pathway: Lysine degradation - Shewanella sp. MR-4
KEGG pathway she00310
Organism: Shewanella sp. MR-4 (Prokaryotes > Bacteria > other Gammaproteobacteria > Shewanella)
Derived from the reference map by orthology, which does not show that the pathway is active here.
Class: Metabolism > Amino acid metabolism

Reactions
- 5-Aminopentanoate <=> 5-Oxopentanoate. 5-Aminopentanoate + 2-Oxoglutarate <=> 5-Oxopentanoate + L-Glutamate (R02274, EC 2.6.1.48). Catalysed by 4-aminobutyrate aminotransferase / (S)-3-amino-2-methylpropionate transaminase / 5-aminovalerate transaminase: Shewmr4_2912.
- 5-Oxopentanoate <=> Glutarate. 5-Oxopentanoate + NAD+ + H2O <=> Glutarate + NADH + H+ (R02401, EC 1.2.1.20). Catalysed by succinate-semialdehyde dehydrogenase / glutarate-semialdehyde dehydrogenase: Shewmr4_2913.
- Crotonoyl-CoA => (S)-3-Hydroxybutanoyl-CoA. (S)-3-Hydroxybutanoyl-CoA <=> Crotonoyl-CoA + H2O (R03026, EC 4.2.1.17). Catalysed by 3-hydroxyacyl-CoA dehydrogenase / enoyl-CoA hydratase / 3-hydroxybutyryl-CoA epimerase: Shewmr4_1408; 3-hydroxyacyl-CoA dehydrogenase / enoyl-CoA hydratase / 3-hydroxybutyryl-CoA epimerase / enoyl-CoA isomerase: Shewmr4_0018.
- (S)-3-Hydroxybutanoyl-CoA <=> Acetoacetyl-CoA. (S)-3-Hydroxybutanoyl-CoA + NAD+ <=> Acetoacetyl-CoA + NADH + H+ (R01975, EC 1.1.1.35). Catalysed by 3-hydroxyacyl-CoA dehydrogenase / enoyl-CoA hydratase / 3-hydroxybutyryl-CoA epimerase: Shewmr4_1408; 3-hydroxyacyl-CoA dehydrogenase / enoyl-CoA hydratase / 3-hydroxybutyryl-CoA epimerase / enoyl-CoA isomerase: Shewmr4_0018.
- Acetoacetyl-CoA => Acetyl-CoA. 2 Acetyl-CoA <=> CoA + Acetoacetyl-CoA (R00238, EC 2.3.1.9). Catalysed by acetyl-CoA C-acetyltransferase: Shewmr4_2597.
- [Dihydrolipoyllysine-residue succinyltransferase] S-glutaryldihydrolipoyllysine => Glutaryl-CoA. Glutaryl-CoA + Enzyme N6-(dihydrolipoyl)lysine <=> CoA + [Dihydrolipoyllysine-residue succinyltransferase] S-glutaryldihydrolipoyllysine (R02571, EC 2.3.1.61). Catalysed by 2-oxoglutarate dehydrogenase E2 component (dihydrolipoamide succinyltransferase): Shewmr4_1636.
- Enzyme N6-(dihydrolipoyl)lysine => Enzyme N6-(lipoyl)lysine. Enzyme N6-(dihydrolipoyl)lysine + NAD+ <=> Enzyme N6-(lipoyl)lysine + NADH + H+ (R07618, EC 1.8.1.4). Catalysed by dihydrolipoyl dehydrogenase: Shewmr4_0430.
